One subsystem of AGORA2 Staphylococcus aureus subsp aureus 132, a genome-scale metabolic model of Staphylococcus aureus subsp aureus 132, version 2.01: 5 reactions and 4 genes.

reaction | equation | compartment | EC | gene rule | PMID
Propanoate:CoA ligase (AMP-forming) irreversible | ATP + H+ + Propionate → Propinol adenylate + Diphosphate | cytosol | - | SA132E_RS0110000 | -
Propinol Adenylate:Coa Ligase (AMP-Forming) Ec:6.2.1.17 Ec:6.2.1.1 | Propinol adenylate + CoA ⇌ AMP + H+ + Propanoyl-CoA | cytosol | 6.2.1.17 | SA132E_RS0110000 | -
ATP:(R)-Glycerate 3-Phosphotransferase Ec:2.7.1.31 | ATP + D-glycerate → 3-Phospho-D-glycerate + ADP + H+ | cytosol | 2.7.1.31 | SA132E_RS0104505 or SA132E_RS0113740 | -
Isocitrate:NADP+ Oxidoreductase (Decarboxylating) Ec:1.1.1.42 | Isocitrate + NADP+ ⇌ oxalatosuccinate(3-) + H+ + NADPH | cytosol | 1.1.1.42 | SA132E_RS0109785 | -
Oxalosuccinate:NADP+ Oxidoreductase (Decarboxylating) Ec:1.1.1.42 | oxalatosuccinate(3-) + H+ → 2-Oxoglutarate + CO2 | cytosol | 1.1.1.42 | SA132E_RS0109785 | -

Subsystem: Unassigned